Pyrimidine catabolism in Streptococcus agalactiae GB00092
Subsystem of AGORA2 Streptococcus agalactiae GB00092, a genome-scale metabolic model of Streptococcus agalactiae GB00092, version 2.01. It holds 12 reactions and 13 genes.

reaction | equation | compartment | EC | gene rule | PMID
ATP:2-deoxy-5-hydroxymethylcytidine-5-diphosphate phosphotransferase | 2-Deoxy-5-hydroxymethylcytidine-5-diphosphate + ATP ⇌ 2-Deoxy-5-hydroxymethylcytidine-5-triphosphate + ADP | cytosol | - | WP_000438314.1 | -
dCMP deaminase irreversible | dCMP + Water + proton → dUMP + Ammonium | cytosol | - | SAG0309_RS114145 | -
5-Nucleotidase (dUMP) | dUMP + Water → Deoxyuridine + hydrogenphosphate | cytosol | 3.1.3.5, 3.1.3.89 | SAG0309_RS117810 | -
dCTP aminohydrolase (dUMP-forming) | dCTP + 2 Water → dUMP + Ammonium + Diphosphate | cytosol | - | SAG0309_RS116545 or WP_000526762.1 | -
DUTP Diphosphatase | dUTP + Water → dUMP + proton + Diphosphate | cytosol | 3.6.1.-, 3.6.1.23, 3.6.1.9 | (WP_000049186.1 or SAG0309_RS112070) or (WP_000905327.1 or SAG0309_RS112205) | -
5-Nucleotidase (UMP) | Water + UMP → hydrogenphosphate + Uridine | cytosol | 3.1.3.5 | SAG0309_RS117810 | -
Pyrimidine-Nucleoside Phosphorylase (Uracil) | hydrogenphosphate + Uridine ⇌ alpha-D-Ribose 1-phosphate + uracil | cytosol | 2.4.2.2, 2.4.2.3 | udp [WP_001182060.1] or SAG0309_RS118005 or SAG0309_RS115425 | -
5-Nucleotidase (dCMP) | dCMP + Water → Deoxycytidine + hydrogenphosphate | cytosol | 3.1.3.5, 3.1.3.89 | SAG0309_RS117810 | -
Deoxycytidine Deaminase | Deoxycytidine + Water + proton → Deoxyuridine + Ammonium | cytosol | 3.5.4.5 | (SAG0309_RS116545 or WP_000526762.1) or SAG0309_RS121515 | -
5-Nucleotidase (CMP) | CMP + Water → Cytidine + hydrogenphosphate | cytosol | 3.1.3.5, 3.1.3.91 | SAG0309_RS117810 | -
Cytidine Deaminase | Cytidine + Water + proton → Ammonium + Uridine | cytosol | 3.5.4.5 | (SAG0309_RS116545 or WP_000526762.1) or SAG0309_RS121515 | -
5-Nucleotidase (dTMP) | dTMP + Water → hydrogenphosphate + Thymidine | cytosol | 3.1.3.35, 3.1.3.5, 3.1.3.89 | SAG0309_RS117810 | -

Genes: WP_000438314.1, SAG0309_RS116545, WP_000526762.1, SAG0309_RS121515, SAG0309_RS114145, WP_000049186.1, SAG0309_RS112070, WP_000905327.1, SAG0309_RS112205, SAG0309_RS117810, udp, SAG0309_RS118005, SAG0309_RS115425